Pathway: Glutathione metabolism - Vibrio cholerae O1 2012EL-2176
KEGG pathway vcq00480
Organism: Vibrio cholerae O1 2012EL-2176 (Prokaryotes > Bacteria > other Gammaproteobacteria > Vibrio)
Genes are placed on KEGG's reference pathway by orthology. The organism may not use every step.
Class: Metabolism > Metabolism of other amino acids

## Glutathione biosynthesis, glutamate => glutathione (module M00118, complete in this genome)
(1) L-Glutamate => gamma-L-Glutamyl-L-cysteine. ATP + L-Glutamate + L-Cysteine <=> ADP + Orthophosphate + gamma-L-Glutamyl-L-cysteine (R00894, EC 6.3.2.2). Catalysed by glutamate---cysteine ligase: EN18_19780.
(2) gamma-L-Glutamyl-L-cysteine => Glutathione. ATP + gamma-L-Glutamyl-L-cysteine + Glycine <=> ADP + Orthophosphate + Glutathione (R00497, EC 6.3.2.3). Catalysed by glutathione synthase: EN18_19375.

## Further reactions
- 5-Oxoproline => L-Glutamate. ATP + 5-Oxoproline + 2 H2O <=> ADP + Orthophosphate + L-Glutamate (R00251, EC 3.5.2.9). Catalysed by 5-oxoprolinase (ATP-hydrolysing) subunit A: EN18_02225; 5-oxoprolinase (ATP-hydrolysing) subunit C: EN18_02235.
- NADPH + Glutathione disulfide => NADP+ + Glutathione. 2 Glutathione + NADP+ <=> Glutathione disulfide + NADPH + H+ (R00115, EC 1.8.1.7). Catalysed by glutathione reductase (NADPH): EN18_17845.
- Glutathione => Cys-Gly + L-Glutamate. Glutathione + H2O <=> Cys-Gly + L-Glutamate (R00494, EC 3.4.19.13). Catalysed by gamma-glutamyltranspeptidase / glutathione hydrolase: EN18_17875.
- Cys-Gly => Glycine + L-Cysteine. Cys-Gly + H2O <=> L-Cysteine + Glycine (R00899, EC 3.4.11.1, 3.4.11.2, 3.4.11.23, 3.4.13.-). Catalysed by leucyl aminopeptidase: EN18_15560; aminopeptidase N: pepN (EN18_10670); dipeptidase D: EN18_14485; PepB aminopeptidase: EN18_07160.
- Glutathione + L-Amino acid => (5-L-Glutamyl)-L-amino acid + Cys-Gly. Glutathione + L-Amino acid <=> Cys-Gly + (5-L-Glutamyl)-L-amino acid (R01262, EC 2.3.2.2). Catalysed by gamma-glutamyltranspeptidase / glutathione hydrolase: EN18_17875.
- R-S-Glutathione => R-S-Cysteinylglycine + L-Glutamate. R-S-Glutathione + H2O <=> R-S-Cysteinylglycine + L-Glutamate (R03916, EC 2.3.2.2). Catalysed by gamma-glutamyltranspeptidase / glutathione hydrolase: EN18_17875.
- R-S-Cysteinylglycine => S-Substituted L-cysteine + Glycine. R-S-Cysteinylglycine + H2O <=> S-Substituted L-cysteine + Glycine (R04951, EC 3.4.11.1, 3.4.11.2, 3.4.11.23, 3.4.13.-). Catalysed by leucyl aminopeptidase: EN18_15560; aminopeptidase N: pepN; dipeptidase D: EN18_14485; PepB aminopeptidase: EN18_07160.
- Glutathione => Glutathione disulfide. 2 Glutathione + ROOH <=> Glutathione disulfide + H2O + ROH (R12578, EC 1.11.1.27). Catalysed by glutathione-dependent peroxiredoxin: EN18_16215; glutaredoxin/glutathione-dependent peroxiredoxin: EN18_10025.
- NADP+ => NADPH. Isocitrate + NADP+ <=> 2-Oxoglutarate + CO2 + NADPH + H+ (R00267, EC 1.1.1.42). Catalysed by isocitrate dehydrogenase: EN18_09025.
- NADP+ => NADPH. 6-Phospho-D-gluconate + NADP+ <=> D-Ribulose 5-phosphate + CO2 + NADPH + H+ (R01528, EC 1.1.1.44). Catalysed by 6-phosphogluconate dehydrogenase: EN18_02785.
- NADP+ => NADPH. beta-D-Glucose 6-phosphate + NADP+ <=> D-Glucono-1,5-lactone 6-phosphate + NADPH + H+ (R02736, EC 1.1.1.363, 1.1.1.49). Catalysed by glucose-6-phosphate 1-dehydrogenase: EN18_02775.
- L-Ornithine => Putrescine. L-Ornithine <=> Putrescine + CO2 (R00670, EC 4.1.1.17). Catalysed by ornithine decarboxylase: EN18_03555.

## Modules complete in this genome
- Glutathione biosynthesis, glutamate => glutathione (M00118)
